Model Exported from COBRA Toolbox (emilpaulitz/PCM): MetaCyc:alpha-linolenate metabolites biosynthesis
Organism: an organism or community that the file does not name
3 reactions and 3 genes.

1. 13-lipoperoxidase (LOX_h_EXP_1), EC 1.13.11.12
   O2, oxygen [chloroplast] + [FA0101] FA 18:3(9Z,12Z,15Z) [chloroplastMembrane] + 0.38105 prot_G00401 [chloroplast] -> [FA0200] FA 18:3;O2 [(9Z,11E,15Z)-(13S)-Hydroperoxyoctadeca-9,11,15-trienoate] [chloroplastMembrane]
   Genes: ATTanz_1_1G59730
   Rhea 34495, 34496; KEGG R07869; MetaNetX MNXR111452

2. 13-lipoperoxidase (LOX_h_EXP_2), EC 1.13.11.12
   O2, oxygen [chloroplast] + [FA0101] FA 18:3(9Z,12Z,15Z) [chloroplastMembrane] + 0.382361 prot_G00349 [chloroplast] -> [FA0200] FA 18:3;O2 [(9Z,11E,15Z)-(13S)-Hydroperoxyoctadeca-9,11,15-trienoate] [chloroplastMembrane]
   Genes: ATTanz_1_1G64450
   Rhea 34495, 34496; KEGG R07869; MetaNetX MNXR111452

3. 13-lipoperoxidase (LOX_h_EXP_3), EC 1.13.11.12
   O2, oxygen [chloroplast] + [FA0101] FA 18:3(9Z,12Z,15Z) [chloroplastMembrane] + 0.372196 prot_G00915 [chloroplast] -> [FA0200] FA 18:3;O2 [(9Z,11E,15Z)-(13S)-Hydroperoxyoctadeca-9,11,15-trienoate] [chloroplastMembrane]
   Genes: ATTanz_1_3G41570
   Rhea 34495, 34496; KEGG R07869; MetaNetX MNXR111452